Reactions with no subsystem in Lactobacillus gasseri (part 2 of 2)
Subsystem of Lactobacillus gasseri strain 494_LGAS (Tjmoutinho/Lactobacillus), a genome-scale metabolic model of Lactobacillus gasseri. It holds 252 reactions and 238 genes.

reaction | equation | compartment | EC | gene rule | PMID
rxn10060_c: NAD kinase (dTTP) | NAD + TTP <-> NADP + H+ + dTDP | cytosol | 2.7.1.23 | 1596__SBML_DOT!SBML_DOT__peg_._1120 | -
rxn12638_c: methionyl aminopeptidase | H2O + gly-pro-L -> Glycine + L-Proline | cytosol | - | (1596__SBML_DOT!SBML_DOT__peg_._1757 or 1596__SBML_DOT!SBML_DOT__peg_._2940 or 1596__SBML_DOT!SBML_DOT__peg_._661) or (1596__SBML_DOT!SBML_DOT__peg_._645 or 1596__SBML_DOT!SBML_DOT__peg_._720) | -
rxn10222_c: isotetradecanoyl-phosphatidate cytidylyltransferase | CTP + 1,2-diisotetradecanoyl-sn-glycerol 3-phosphate <-> PPi + H+ + CDP-1,2-diisotetradecanoylglycerol | cytosol | 2.7.7.41 | 1596__SBML_DOT!SBML_DOT__peg_._1916 | -
rxn08792_c: lactate oxidation | L-Lactate + Ubiquinone-8 -> Pyruvate + Ubiquinol-8 | cytosol | 1.1.2.3 | 1596__SBML_DOT!SBML_DOT__peg_._1138 or 1596__SBML_DOT!SBML_DOT__peg_._1287 or 1596__SBML_DOT!SBML_DOT__peg_._1740 or 1596__SBML_DOT!SBML_DOT__peg_._2495 or 1596__SBML_DOT!SBML_DOT__peg_._2594 or 1596__SBML_DOT!SBML_DOT__peg_._2785 or 1596__SBML_DOT!SBML_DOT__peg_._3232 or 1596__SBML_DOT!SBML_DOT__peg_._690 | -
rxn02185_c: 2-Acetolactate pyruvate-lyase (carboxylating) | TPP + ALCTT <-> Pyruvate + 2-Hydroxyethyl-ThPP | cytosol | 2.2.1.6 | 1596__SBML_DOT!SBML_DOT__peg_._2904 | -
rxn01804_c: Citramalyl-CoA hydro-lyase | Citramalyl-CoA <-> H2O + Itaconyl-CoA | cytosol | 4.2.1.56 | 1596__SBML_DOT!SBML_DOT__peg_._2070 or 1596__SBML_DOT!SBML_DOT__peg_._3191 | -
rxn03848_c: Biuret amidohydrolase | H2O + H+ + Biuret <-> CO2 + NH3 + Urea | cytosol | 3.5.1.84 | 1596__SBML_DOT!SBML_DOT__peg_._1100 or 1596__SBML_DOT!SBML_DOT__peg_._2955 or 1596__SBML_DOT!SBML_DOT__peg_._676 | -
rxn03406_c: Undecaprenyl-diphospho-N-acetylmuramoyl-(N-acetylglucosamine)- | ATP + NH3 + Undecaprenyl-diphospho-N-acetylmuramoyl-(N-acetylglucosamine)-L-alanyl-D-glutamyl-L-lysyl-D-alanyl-D-alanine -> ADP + Phosphate + H+ + Undecaprenyl-diphospho-N-acetylmuramoyl-(N-acetylglucosamine)-L-alanyl-D-glutaminyl-L-lysyl-D-alanyl-D-alanine | cytosol | 6.3.1.2 | 1596__SBML_DOT!SBML_DOT__peg_._740 | -
rxn09562_c: guanylate kinase (GMP:dATP) | H+ + dATP + GMP <-> GDP + dADP | cytosol | - | 1596__SBML_DOT!SBML_DOT__peg_._665 | -
rxn03282_c: rxn03282 | NAD + 5beta-Cholestane-3alpha,7alpha,26-triol <-> NADH + H+ + 3alpha,7alpha-Dihydroxy-5beta-cholestan-26-al | cytosol | 1.1.1.1 | 1596__SBML_DOT!SBML_DOT__peg_._401 or 1596__SBML_DOT!SBML_DOT__peg_._804 | -
rxn01259_c: Isomaltose 6-alpha-D-glucanohydrolase | H2O + Brachiose -> 2 D-Glucose | cytosol | 3.2.1.10 | 1596__SBML_DOT!SBML_DOT__peg_._1076 or 1596__SBML_DOT!SBML_DOT__peg_._3127 or 1596__SBML_DOT!SBML_DOT__peg_._421 | -
rxn13784_c: RNA transcription | -> RNA transcription | cytosol | - | (1596__SBML_DOT!SBML_DOT__peg_._1140 or 1596__SBML_DOT!SBML_DOT__peg_._777) and 1596__SBML_DOT!SBML_DOT__peg_._1089 and 1596__SBML_DOT!SBML_DOT__peg_._1090 and 1596__SBML_DOT!SBML_DOT__peg_._1357 and 1596__SBML_DOT!SBML_DOT__peg_._1449 and 1596__SBML_DOT!SBML_DOT__peg_._1537 and 1596__SBML_DOT!SBML_DOT__peg_._1806 and 1596__SBML_DOT!SBML_DOT__peg_._1911 and 1596__SBML_DOT!SBML_DOT__peg_._776 | -
rxn08306_c: CDP-diacylglycerol synthetase (n-C12:0) | CTP + 1,2-didodecanoyl-sn-glycerol 3-phosphate <-> PPi + H+ + CDP-1,2-didodecanoylglycerol | cytosol | 2.7.7.41 | 1596__SBML_DOT!SBML_DOT__peg_._1916 | -
rxn02379_c: alpha-D-Hexose 1-phosphate 1,6-phosphomutase | alpha-D-Hexose 1-phosphate <-> alpha-D-Hexose 6-phosphate | cytosol | 5.4.2.2 | 1596__SBML_DOT!SBML_DOT__peg_._1073 | -
rxn03618_c: formaldehyde:NAD+ oxidoreductase (mycothiol-formylating) | NAD + Formaldehyde + Mycothiol <-> NADH + H+ + S-Formylmycothiol | cytosol | 1.2.1.-, 1.2.1.66 | 1596__SBML_DOT!SBML_DOT__peg_._277 or 1596__SBML_DOT!SBML_DOT__peg_._279 or 1596__SBML_DOT!SBML_DOT__peg_._828 | -
rxn01133_c: Acetyl-CoA:maltose O-acetyltransferase | Acetyl-CoA + Maltose -> CoA + Acetyl-maltose | cytosol | 2.3.1.79 | 1596__SBML_DOT!SBML_DOT__peg_._433 | -
rxn12643_c: aminopeptidase | H2O + Ala-Leu -> L-Alanine + L-Leucine | cytosol | 3.4.13.18 | (1596__SBML_DOT!SBML_DOT__peg_._1757 or 1596__SBML_DOT!SBML_DOT__peg_._2940 or 1596__SBML_DOT!SBML_DOT__peg_._661) or (1596__SBML_DOT!SBML_DOT__peg_._645 or 1596__SBML_DOT!SBML_DOT__peg_._720) | -
rxn10294_c: isotetradecanoyl-lipoteichoic acid synthesis (n=24), linked, unsubstituted | 24 CDPglycerol + Diglucosyl-1,2 diisotetradecanoylglycerol <-> 24 CMP + 24 H+ + Isotetradecanoyllipoteichoic acid (n=24), linked, unsubstituted | cytosol | 2.7.8.12 | 1596__SBML_DOT!SBML_DOT__peg_._1682 or 1596__SBML_DOT!SBML_DOT__peg_._2689 or 1596__SBML_DOT!SBML_DOT__peg_._2952 | -
rxn10321_c: isotetradecanoyl-lipoteichoic acid synthesis (n=24), unlinked, D-alanine substituted | 24 ATP + 24 D-Alanine + Isotetradecanoyllipoteichoic acid (n=24), linked, unsubstituted -> 24 PPi + 24 AMP + 48 H+ + Isotetradecanoyllipoteichoic acid (n=24), linked, D-alanine substituted | cytosol | - | 1596__SBML_DOT!SBML_DOT__peg_._968 or 1596__SBML_DOT!SBML_DOT__peg_._969 | -
rxn10303_c: isotetradecanoyl-lipoteichoic acid synthesis (n=24), linked, glucose substituted | 24 UDP-glucose + Isotetradecanoyllipoteichoic acid (n=24), linked, unsubstituted <-> 24 UDP + Isotetradecanoyllipoteichoic acid (n=24), linked, glucose substituted | cytosol | 2.4.1.52 | 1596__SBML_DOT!SBML_DOT__peg_._1393 or 1596__SBML_DOT!SBML_DOT__peg_._150 | -
rxn05872_c: Secondary_alcohol:NAD+ oxidoreductase | NAD + Secondary alcohol <-> NADH + H+ + Ketone | cytosol | 1.1.1.1 | 1596__SBML_DOT!SBML_DOT__peg_._401 or 1596__SBML_DOT!SBML_DOT__peg_._804 | -
rxn13782_c: Protein biosynthesis | -> Protein biosynthesis | cytosol | - | (1596__SBML_DOT!SBML_DOT__peg_._1019 or 1596__SBML_DOT!SBML_DOT__peg_._1173) and (1596__SBML_DOT!SBML_DOT__peg_._1086 or 1596__SBML_DOT!SBML_DOT__peg_._1650) and (1596__SBML_DOT!SBML_DOT__peg_._1110 or 1596__SBML_DOT!SBML_DOT__peg_._732) and (1596__SBML_DOT!SBML_DOT__peg_._1179 or 1596__SBML_DOT!SBML_DOT__peg_._709) and (1596__SBML_DOT!SBML_DOT__peg_._1698 or 1596__SBML_DOT!SBML_DOT__peg_._2906 or 1596__SBML_DOT!SBML_DOT__peg_._662) and (1596__SBML_DOT!SBML_DOT__peg_._1810 or 1596__SBML_DOT!SBML_DOT__peg_._397 or 1596__SBML_DOT!SBML_DOT__peg_._884) and (1596__SBML_DOT!SBML_DOT__peg_._1890 or 1596__SBML_DOT!SBML_DOT__peg_._766) and (1596__SBML_DOT!SBML_DOT__peg_._586 or 1596__SBML_DOT!SBML_DOT__peg_._962) and 1596__SBML_DOT!SBML_DOT__peg_._1007 and 1596__SBML_DOT!SBML_DOT__peg_._1020 and 1596__SBML_DOT!SBML_DOT__peg_._1162 and 1596__SBML_DOT!SBML_DOT__peg_._1174 and 1596__SBML_DOT!SBML_DOT__peg_._1218 and 1596__SBML_DOT!SBML_DOT__peg_._1219 and 1596__SBML_DOT!SBML_DOT__peg_._1226 and 1596__SBML_DOT!SBML_DOT__peg_._1336 and 1596__SBML_DOT!SBML_DOT__peg_._1356 and 1596__SBML_DOT!SBML_DOT__peg_._1448 and 1596__SBML_DOT!SBML_DOT__peg_._1450 and 1596__SBML_DOT!SBML_DOT__peg_._1451 and 1596__SBML_DOT!SBML_DOT__peg_._1452 and 1596__SBML_DOT!SBML_DOT__peg_._1456 and 1596__SBML_DOT!SBML_DOT__peg_._1457 and 1596__SBML_DOT!SBML_DOT__peg_._1458 and 1596__SBML_DOT!SBML_DOT__peg_._1459 and 1596__SBML_DOT!SBML_DOT__peg_._1460 and 1596__SBML_DOT!SBML_DOT__peg_._1461 and 1596__SBML_DOT!SBML_DOT__peg_._1462 and 1596__SBML_DOT!SBML_DOT__peg_._1463 and 1596__SBML_DOT!SBML_DOT__peg_._1464 and 1596__SBML_DOT!SBML_DOT__peg_._1465 and 1596__SBML_DOT!SBML_DOT__peg_._1466 and 1596__SBML_DOT!SBML_DOT__peg_._1467 and 1596__SBML_DOT!SBML_DOT__peg_._1468 and 1596__SBML_DOT!SBML_DOT__peg_._1469 and 1596__SBML_DOT!SBML_DOT__peg_._1470 and 1596__SBML_DOT!SBML_DOT__peg_._1471 and 1596__SBML_DOT!SBML_DOT__peg_._1472 and 1596__SBML_DOT!SBML_DOT__peg_._1473 and 1596__SBML_DOT!SBML_DOT__peg_._1474 and 1596__SBML_DOT!SBML_DOT__peg_._1475 and 1596__SBML_DOT!SBML_DOT__peg_._1476 and 1596__SBML_DOT!SBML_DOT__peg_._1478 and 1596__SBML_DOT!SBML_DOT__peg_._1479 and 1596__SBML_DOT!SBML_DOT__peg_._1549 and 1596__SBML_DOT!SBML_DOT__peg_._1569 and 1596__SBML_DOT!SBML_DOT__peg_._1580 and 1596__SBML_DOT!SBML_DOT__peg_._1617 and 1596__SBML_DOT!SBML_DOT__peg_._1618 and 1596__SBML_DOT!SBML_DOT__peg_._1647 and 1596__SBML_DOT!SBML_DOT__peg_._1675 and 1596__SBML_DOT!SBML_DOT__peg_._1749 and 1596__SBML_DOT!SBML_DOT__peg_._1751 and 1596__SBML_DOT!SBML_DOT__peg_._1777 and 1596__SBML_DOT!SBML_DOT__peg_._1778 and 1596__SBML_DOT!SBML_DOT__peg_._1787 and 1596__SBML_DOT!SBML_DOT__peg_._1790 and 1596__SBML_DOT!SBML_DOT__peg_._1818 and 1596__SBML_DOT!SBML_DOT__peg_._1921 and 1596__SBML_DOT!SBML_DOT__peg_._1966 and 1596__SBML_DOT!SBML_DOT__peg_._2186 and 1596__SBML_DOT!SBML_DOT__peg_._2187 and 1596__SBML_DOT!SBML_DOT__peg_._2212 and 1596__SBML_DOT!SBML_DOT__peg_._2683 and 1596__SBML_DOT!SBML_DOT__peg_._2684 and 1596__SBML_DOT!SBML_DOT__peg_._626 and 1596__SBML_DOT!SBML_DOT__peg_._627 and 1596__SBML_DOT!SBML_DOT__peg_._696 and 1596__SBML_DOT!SBML_DOT__peg_._748 and 1596__SBML_DOT!SBML_DOT__peg_._757 and 1596__SBML_DOT!SBML_DOT__peg_._758 and 1596__SBML_DOT!SBML_DOT__peg_._767 and 1596__SBML_DOT!SBML_DOT__peg_._773 and 1596__SBML_DOT!SBML_DOT__peg_._877 and 1596__SBML_DOT!SBML_DOT__peg_._921 | -
rxn08310_c: CDP-diacylglycerol synthetase (n-C16:1) | CTP + 1,2-dihexadec-9-enoyl-sn-glycerol 3-phosphate <-> PPi + H+ + CDP-1,2-dihexadec-9-enoylglycerol | cytosol | 2.7.7.41 | 1596__SBML_DOT!SBML_DOT__peg_._1916 | -
rxn10224_c: anteisopentadecanoyl-phosphatidate cytidylyltransferase | CTP + 1,2-dianteisopentadecanoyl-sn-glycerol 3-phosphate <-> PPi + H+ + CDP-1,2-dianteisopentadecanoylglycerol | cytosol | 2.7.7.41 | 1596__SBML_DOT!SBML_DOT__peg_._1916 | -
rxn09989_c: Maltodextrin glucosidase (dextrin) | 5 H2O + Dextrin -> 6 D-Glucose | cytosol | - | 1596__SBML_DOT!SBML_DOT__peg_._1076 or 1596__SBML_DOT!SBML_DOT__peg_._3127 or 1596__SBML_DOT!SBML_DOT__peg_._421 | -
rxn02737_c: UDPglucosamine 4-epimerase | UDP-glucosamine <-> UDP-galactosamine | cytosol | 5.1.3.16 | 1596__SBML_DOT!SBML_DOT__peg_._133 or 1596__SBML_DOT!SBML_DOT__peg_._1798 or 1596__SBML_DOT!SBML_DOT__peg_._2494 | -
rxn08025_c: Arbutin 6-phosphate glucohydrolase | H2O + Arbutin-6P <-> D-glucose-6-phosphate + Quinol | cytosol | 3.2.1.86 | 1596__SBML_DOT!SBML_DOT__peg_._2283 or 1596__SBML_DOT!SBML_DOT__peg_._2288 or 1596__SBML_DOT!SBML_DOT__peg_._2294 or 1596__SBML_DOT!SBML_DOT__peg_._2391 or 1596__SBML_DOT!SBML_DOT__peg_._244 or 1596__SBML_DOT!SBML_DOT__peg_._2445 or 1596__SBML_DOT!SBML_DOT__peg_._256 or 1596__SBML_DOT!SBML_DOT__peg_._3136 or 1596__SBML_DOT!SBML_DOT__peg_._346 or 1596__SBML_DOT!SBML_DOT__peg_._764 or 1596__SBML_DOT!SBML_DOT__peg_._822 | -
rxn09992_c: 6-phospho-beta-glucosidase | H2O + Salicin-6P -> D-glucose-6-phosphate + Saligenin | cytosol | - | 1596__SBML_DOT!SBML_DOT__peg_._2283 or 1596__SBML_DOT!SBML_DOT__peg_._2288 or 1596__SBML_DOT!SBML_DOT__peg_._2294 or 1596__SBML_DOT!SBML_DOT__peg_._2391 or 1596__SBML_DOT!SBML_DOT__peg_._244 or 1596__SBML_DOT!SBML_DOT__peg_._2445 or 1596__SBML_DOT!SBML_DOT__peg_._256 or 1596__SBML_DOT!SBML_DOT__peg_._3136 or 1596__SBML_DOT!SBML_DOT__peg_._346 or 1596__SBML_DOT!SBML_DOT__peg_._764 or 1596__SBML_DOT!SBML_DOT__peg_._822 | -
rxn04132_c: rxn04132 | H2O + 5-Hydroxyisourate -> CO2 + H+ + (R)-Allantoin | cytosol | - | - | -
rxn08793_c: L-Lactate dehydrogenase (menaquinone) | L-Lactate + Menaquinone 8 -> Pyruvate + Menaquinol 8 | cytosol | 1.1.2.3 | 1596__SBML_DOT!SBML_DOT__peg_._1138 or 1596__SBML_DOT!SBML_DOT__peg_._1287 or 1596__SBML_DOT!SBML_DOT__peg_._1740 or 1596__SBML_DOT!SBML_DOT__peg_._2495 or 1596__SBML_DOT!SBML_DOT__peg_._2594 or 1596__SBML_DOT!SBML_DOT__peg_._2785 or 1596__SBML_DOT!SBML_DOT__peg_._3232 or 1596__SBML_DOT!SBML_DOT__peg_._690 | -
rxn10296_c: anteisopentadecanoyl-lipoteichoic acid synthesis (n=24), linked, unsubstituted | 24 CDPglycerol + Diglucosyl-1,2 dianteisopentadecanoylglycerol <-> 24 CMP + 24 H+ + Anteisopentadecanoyllipoteichoic acid (n=24), linked, unsubstituted | cytosol | 2.7.8.12 | 1596__SBML_DOT!SBML_DOT__peg_._1682 or 1596__SBML_DOT!SBML_DOT__peg_._2689 or 1596__SBML_DOT!SBML_DOT__peg_._2952 | -
rxn10305_c: anteisopentadecanoyl-lipoteichoic acid synthesis (n=24), linked, glucose substituted | 24 UDP-glucose + Anteisopentadecanoyllipoteichoic acid (n=24), linked, unsubstituted <-> 24 UDP + Anteisopentadecanoyllipoteichoic acid (n=24), linked, glucose substituted | cytosol | 2.4.1.52 | 1596__SBML_DOT!SBML_DOT__peg_._1393 or 1596__SBML_DOT!SBML_DOT__peg_._150 | -
rxn10323_c: anteisopentadecanoyl-lipoteichoic acid synthesis (n=24), unlinked, D-alanine substituted | 24 ATP + 24 D-Alanine + Anteisopentadecanoyllipoteichoic acid (n=24), linked, unsubstituted -> 24 PPi + 24 AMP + 47 H+ + Anteisopentadecanoyllipoteichoic acid (n=24), linked, D-alanine substituted | cytosol | - | 1596__SBML_DOT!SBML_DOT__peg_._968 or 1596__SBML_DOT!SBML_DOT__peg_._969 | -
rxn06197_c: ATP:protein-L-histidine N(pi)-phosphotransferase | ATP + Protein histidine <-> ADP + H+ + Protein N-pros-phosphohistidine | cytosol | 2.7.13.1 | 1596__SBML_DOT!SBML_DOT__peg_._1926 or 1596__SBML_DOT!SBML_DOT__peg_._2240 | -
rxn08312_c: CDP-diacylglycerol synthetase (n-C18:1) | CTP + 1,2-dioctadec-11-enoyl-sn-glycerol 3-phosphate <-> PPi + H+ + CDP-1,2-dioctadec-11-enoylglycerol | cytosol | 2.7.7.41 | 1596__SBML_DOT!SBML_DOT__peg_._1916 | -
rxn06750_c: rxn06750 | CMP-N-acetylneuraminate + GM2 <-> CMP + H+ + GD2 | cytosol | 2.4.99.8 | 1596__SBML_DOT!SBML_DOT__peg_._1350 | -
rxn08309_c: CDP-diacylglycerol synthetase (n-C16:0) | CTP + 1,2-dihexadecanoyl-sn-glycerol 3-phosphate <-> PPi + H+ + CDP-1,2-dihexadecanoylglycerol | cytosol | 2.7.7.41 | 1596__SBML_DOT!SBML_DOT__peg_._1916 | -
rxn03892_c: PPTT | Isopentenyldiphosphate + pendp -> PPi + H+ + all-trans-Hexaprenyl diphosphate | cytosol | 2.5.1.-, 2.5.1.33 | 1596__SBML_DOT!SBML_DOT__peg_._3020 | -
rxn03891_c: trans-hexaprenyltranstransferase | Isopentenyldiphosphate + all-trans-Hexaprenyl diphosphate -> PPi + H+ + all-trans-Heptaprenyl diphosphate | cytosol | 2.5.1.-, 2.5.1.30 | 1596__SBML_DOT!SBML_DOT__peg_._3020 | -
rxn12008_c: rxn12008 | Isopentenyldiphosphate + all-trans-Heptaprenyl diphosphate -> PPi + H+ + Farnesylfarnesylgeraniol | cytosol | 2.5.1.- | - | -
rxn06870_c: [Protein]-L-serine epimerase | Protein serine <-> [Protein]-D-serine | cytosol | 5.1.1.16 | 1596__SBML_DOT!SBML_DOT__peg_._2242 | -
rxn00773_c: ADP:D-ribose-5-phosphate adenylyltransferase | ADP + ribose-5-phosphate <-> Phosphate + ADPribose | cytosol | 2.7.7.35 | 1596__SBML_DOT!SBML_DOT__peg_._1391 | -
rxn10295_c: isopentadecanoyl-lipoteichoic acid synthesis (n=24), linked, unsubstituted | 24 CDPglycerol + Diglucosyl-1,2 diisopentadecanoylglycerol <-> 24 CMP + 24 H+ + Isopentadecanoyllipoteichoic acid (n=24), linked, unsubstituted | cytosol | 2.7.8.12 | 1596__SBML_DOT!SBML_DOT__peg_._1682 or 1596__SBML_DOT!SBML_DOT__peg_._2689 or 1596__SBML_DOT!SBML_DOT__peg_._2952 | -
rxn10304_c: isopentadecanoyl-lipoteichoic acid synthesis (n=24), linked, glucose substituted | 24 UDP-glucose + Isopentadecanoyllipoteichoic acid (n=24), linked, unsubstituted <-> 24 UDP + Isopentadecanoyllipoteichoic acid (n=24), linked, glucose substituted | cytosol | 2.4.1.52 | 1596__SBML_DOT!SBML_DOT__peg_._1393 or 1596__SBML_DOT!SBML_DOT__peg_._150 | -
rxn10322_c: isopentadecanoyl-lipoteichoic acid synthesis (n=24), unlinked, D-alanine substituted | 24 ATP + 24 D-Alanine + Isopentadecanoyllipoteichoic acid (n=24), linked, unsubstituted -> 24 PPi + 24 AMP + 48 H+ + Isopentadecanoyllipoteichoic acid (n=24), linked, D-alanine substituted | cytosol | - | 1596__SBML_DOT!SBML_DOT__peg_._968 or 1596__SBML_DOT!SBML_DOT__peg_._969 | -
rxn06728_c: CMP-N-acetylneuraminate:alpha-N-acetylneuraminyl-2,3-beta-D-galactoside alpha-2,8-N-acetylneuraminyltransferase | CMP-N-acetylneuraminate + alpha-N-Acetylneuraminyl-2,3-beta-D-galactosyl-R <-> CMP + H+ + alpha-N-Acetylneuraminyl-2,8-alpha-N-acetylneuraminyl-2,3-beta-D- galactosyl-R | cytosol | 2.4.99.8 | 1596__SBML_DOT!SBML_DOT__peg_._1350 | -
rxn02391_c: Lysolecithin 2,3-acylmutase | 3-Lysolecithin <-> 2-Lysolecithin | cytosol | 5.4.1.1 | 1596__SBML_DOT!SBML_DOT__peg_._1632 | -
rxn10223_c: isopentadecanoyl-phosphatidate cytidylyltransferase | CTP + 1,2-diisopentadecanoyl-sn-glycerol 3-phosphate <-> PPi + H+ + CDP-1,2-diisopentadecanoylglycerol | cytosol | 2.7.7.41 | 1596__SBML_DOT!SBML_DOT__peg_._1916 | -
rxn01241_c: Dihydrolipoamide:NAD+ oxidoreductase | NAD + Dihydrolipoamide <-> NADH + H+ + Lipoamide | cytosol | 1.8.1.4 | 1596__SBML_DOT!SBML_DOT__peg_._1999 | -
rxn00608_c: 6-phospho-beta-D-glucosyl-(1->4)-D-glucose 6-phosphoglucohydrolase | H2O + cellobiose 6-phoshate -> D-Glucose + D-glucose-6-phosphate | cytosol | 3.2.1.86 | (1596__SBML_DOT!SBML_DOT__peg_._2283 or 1596__SBML_DOT!SBML_DOT__peg_._2288 or 1596__SBML_DOT!SBML_DOT__peg_._2294 or 1596__SBML_DOT!SBML_DOT__peg_._2391 or 1596__SBML_DOT!SBML_DOT__peg_._244 or 1596__SBML_DOT!SBML_DOT__peg_._2445 or 1596__SBML_DOT!SBML_DOT__peg_._256 or 1596__SBML_DOT!SBML_DOT__peg_._3136 or 1596__SBML_DOT!SBML_DOT__peg_._346 or 1596__SBML_DOT!SBML_DOT__peg_._764 or 1596__SBML_DOT!SBML_DOT__peg_._822) or (1596__SBML_DOT!SBML_DOT__peg_._2283 or 1596__SBML_DOT!SBML_DOT__peg_._2288 or 1596__SBML_DOT!SBML_DOT__peg_._2294 or 1596__SBML_DOT!SBML_DOT__peg_._2391 or 1596__SBML_DOT!SBML_DOT__peg_._244 or 1596__SBML_DOT!SBML_DOT__peg_._2445 or 1596__SBML_DOT!SBML_DOT__peg_._256 or 1596__SBML_DOT!SBML_DOT__peg_._3136 or 1596__SBML_DOT!SBML_DOT__peg_._346 or 1596__SBML_DOT!SBML_DOT__peg_._764 or 1596__SBML_DOT!SBML_DOT__peg_._822) | -
rxn10290_c: myristoyl-lipoteichoic acid synthesis (n=24), linked, unsubstituted | 24 CDPglycerol + Diglucosyl-1,2 dimyristoylglycerol <-> 24 CMP + 24 H+ + Myristoyllipoteichoic acid (n=24), linked, unsubstituted | cytosol | 2.7.8.12 | 1596__SBML_DOT!SBML_DOT__peg_._1682 or 1596__SBML_DOT!SBML_DOT__peg_._2689 or 1596__SBML_DOT!SBML_DOT__peg_._2952 | -
rxn10317_c: myristoyl-lipoteichoic acid synthesis (n=24), unlinked, D-alanine substituted | 24 ATP + 24 D-Alanine + Myristoyllipoteichoic acid (n=24), linked, unsubstituted -> 24 PPi + 24 AMP + 50 H+ + Myristoyllipoteichoic acid (n=24), linked, D-alanine substituted | cytosol | - | 1596__SBML_DOT!SBML_DOT__peg_._968 or 1596__SBML_DOT!SBML_DOT__peg_._969 | -
rxn10299_c: myristoyl-lipoteichoic acid synthesis (n=24), linked, glucose substituted | 24 UDP-glucose + Myristoyllipoteichoic acid (n=24), linked, unsubstituted <-> 24 UDP + Myristoyllipoteichoic acid (n=24), linked, glucose substituted | cytosol | 2.4.1.52 | 1596__SBML_DOT!SBML_DOT__peg_._1393 or 1596__SBML_DOT!SBML_DOT__peg_._150 | -
rxn03409_c: Undecaprenyl-diphospho-N-acetylmuramoyl-(N-acetylglucosamine)- | ATP + NH3 + Undecaprenyl-diphospho-N-acetylmuramoyl--N-acetylglucosamine-L-ala-D-glu-meso-2-6-diaminopimeloyl-D-ala-D-ala -> ADP + Phosphate + H+ + Undecaprenyl-diphospho-N-acetylmuramoyl-(N-acetylglucosamine)-L-alanyl-D-glutaminyl-meso-2,6-diaminopimeloyl-D-alanyl-D-alanine | cytosol | 6.3.1.2 | 1596__SBML_DOT!SBML_DOT__peg_._740 | -
rxn10192_c: CDP-glycerol:poly(glycerophosphate) glycerophosphotransferase | 45 CDPglycerol + N-Acetyl-beta-D-mannosaminyl-1,4-N-acetyl-D- glucosaminyldiphosphoundecaprenol <-> 45 CMP + 45 H+ + Prenol-45n teichoic acid | cytosol | 2.7.8.12 | (1596__SBML_DOT!SBML_DOT__peg_._1682 or 1596__SBML_DOT!SBML_DOT__peg_._2689 or 1596__SBML_DOT!SBML_DOT__peg_._2952) and (1596__SBML_DOT!SBML_DOT__peg_._1682 or 1596__SBML_DOT!SBML_DOT__peg_._2689 or 1596__SBML_DOT!SBML_DOT__peg_._2952) | -
rxn10193_c: Poly(glycerol-phosphate) alpha-glucosyltransferase | 45 UDP-glucose + Prenol-45n teichoic acid <-> 45 UDP + Prenol-45n teichoic acid-glucose substituted | cytosol | 2.4.1.52 | 1596__SBML_DOT!SBML_DOT__peg_._1393 or 1596__SBML_DOT!SBML_DOT__peg_._150 | -
rxn10191_c: D-alanine-poly(phosphoribitol) ligase | 45 ATP + 45 D-Alanine + Prenol-45n teichoic acid -> 45 PPi + 45 AMP + 90 H+ + Prenol-45n teichoic acid-alanine substituted | cytosol | 6.1.1.13 | (1596__SBML_DOT!SBML_DOT__peg_._968 or 1596__SBML_DOT!SBML_DOT__peg_._969) and 1596__SBML_DOT!SBML_DOT__peg_._1634 and 1596__SBML_DOT!SBML_DOT__peg_._971 | -
rxn10052_c: adenylate kinase (Inorganic triphosphate) | AMP + Triphosphate <-> ADP + PPi | cytosol | - | 1596__SBML_DOT!SBML_DOT__peg_._1454 | -
rxn04133_c: rxn04133 | H2O + 5-Hydroxyisourate -> CO2 + H+ + Allantoin | cytosol | - | - | -
rxn10289_c: palmitoyl-lipoteichoic acid synthesis (n=24), linked, unsubstituted | 24 CDPglycerol + Diglucosyl-1,2 dipalmitoylglycerol <-> 24 CMP + 24 H+ + Palmitoyllipoteichoic acid (n=24), linked, unsubstituted | cytosol | 2.7.8.12 | 1596__SBML_DOT!SBML_DOT__peg_._1682 or 1596__SBML_DOT!SBML_DOT__peg_._2689 or 1596__SBML_DOT!SBML_DOT__peg_._2952 | -
rxn10298_c: palmitoyl-lipoteichoic acid synthesis (n=24), linked, glucose substituted | 24 UDP-glucose + Palmitoyllipoteichoic acid (n=24), linked, unsubstituted <-> 24 UDP + Palmitoyllipoteichoic acid (n=24), linked, glucose substituted | cytosol | 2.4.1.52 | 1596__SBML_DOT!SBML_DOT__peg_._1393 or 1596__SBML_DOT!SBML_DOT__peg_._150 | -
rxn10316_c: palmitoyl-lipoteichoic acid synthesis (n=24), unlinked, D-alanine substituted | 24 ATP + 24 D-Alanine + Palmitoyllipoteichoic acid (n=24), linked, unsubstituted -> 24 PPi + 24 AMP + 48 H+ + Palmitoyllipoteichoic acid (n=24), linked, D-alanine substituted | cytosol | - | 1596__SBML_DOT!SBML_DOT__peg_._968 or 1596__SBML_DOT!SBML_DOT__peg_._969 | -
rxn09296_c: hydrogen peroxide reductase (thioredoxin) | H2O2 + trdrd -> 2 H2O + trdox | cytosol | 1.11.1.- | Thioredoxin or Thioredoxin or Thioredoxin | -
rxn08307_c: CDP-diacylglycerol synthetase (n-C14:0) | CTP + 1,2-ditetradecanoyl-sn-glycerol 3-phosphate <-> PPi + H+ + CDP-1,2-ditetradecanoylglycerol | cytosol | 2.7.7.41 | 1596__SBML_DOT!SBML_DOT__peg_._1916 | -
rxn00137_c: Adenosine 3',5'-bisphosphate 3'-phosphohydrolase | H2O + Adenosine 3-5-bisphosphate -> Phosphate + AMP | cytosol | 3.1.3.7 | - | -
rxn12225_c: 2-octaprenylphenol hydroxylase | O2 + 2 2-Octaprenylphenol -> 2 2-Octaprenyl-6-hydroxyphenol | cytosol | - | - | -
rxn08815_c: Lysophospholipase L1 (2-acylglycerophosphoglycerol, n-C18:0) (periplasm) | H+ + ocdca + Glycerophosphoglycerol -> H2O + 1-Acyl-sn-glycero-3-phosphoglycerol octadecanoyl | cytosol | 3.1.1.5 | - | -
rxn09163_c: Phospholipase A2 (phosphatidylglycerol, n-C18:0) (periplasm) | H+ + ocdca + 1-Acyl-sn-glycero-3-phosphoglycerol octadecanoyl -> H2O + Phosphatidylglycerol dioctadecanoyl | cytosol | 3.1.1.4 | - | -
rxn10336_c: stearoyl-cardiolipin synthase | 2 Phosphatidylglycerol dioctadecanoyl -> Glycerol + Stearoylcardiolipin (B. subtilis) | cytosol | - | - | -
rxn10197_c: TECA4S | H2O + 30 UDP-glucose + 30 UDP-N-acetyl-D-galactosamine -> 30 UDP + 30 H+ + 30 UMP + tcam | cytosol | - | - | -
rxn12224_c: 2-octaprenyl-6-methoxyphenol hydroxylase | O2 + 2-Octaprenyl-6-methoxyphenol -> H2O + 2-Octaprenyl-6-methoxy-1,4-benzoquinone | cytosol | - | - | -
rxn08843_c: Lysophospholipase L2 (2-acylglycerophosphoethanolamine, n-C18:0) | H+ + Glycerophosphoethanolamine + ocdca -> H2O + 2-Acyl-sn-glycero-3-phosphoethanolamine (n-C18:0) | cytosol | 3.1.1.5 | - | -
rxn09135_c: Phospholipase A1 (phosphatidylethanolamine, n-C18:0) (periplasm) | H+ + ocdca + 2-Acyl-sn-glycero-3-phosphoethanolamine (n-C18:0) -> H2O + phosphatidylethanolamine dioctadecanoyl | cytosol | 3.1.1.32 | - | -
rxn06372_c: S-Adenosyl-L-methionine:unsaturated-phospholipid methyltransferase (methenylating) | S-Adenosyl-L-methionine + Phospholipid olefinic fatty acid <-> S-Adenosyl-homocysteine + H+ + Phospholipid methylene fatty acid | cytosol | 2.1.1.16 | 1596__SBML_DOT!SBML_DOT__peg_._1504 | -
rxn13661_c: S-adenosylmethione:2-demthylmenaquinone methyltransferase (menaquinone 7) | S-Adenosyl-homocysteine + H+ + Menaquinone 7 -> S-Adenosyl-L-methionine + 2dmmq7 | cytosol | - | - | -
rxn05267_c: 1,4-dihydroxy-2-naphthoate octaprenyltransferase | NADH + CO2 + PPi + H+ + 2dmmq7 -> NAD + 1-4-Dihydroxy-2-naphthoate + all-trans-Heptaprenyl diphosphate | cytosol | - | - | -
rxn05388_c: 5-methyl-hexanoyl-ACP:malonyl-[acyl-carrier-protein] C-acyltransferase (decarboxylating) | Malonyl-acyl-carrierprotein- + 5-methyl-hexanoyl-ACP -> CO2 + ACP + 7-methyl-3-oxo-octanoyl-ACP | cytosol | 2.3.1.0 | - | -
rxn05383_c: 3-methylbutanoyl-CoA:[acyl-carrier-protein] transferase | Isovaleryl-CoA + ACP -> CoA + H+ + isovaleryl-ACP | cytosol | 2.3.1.0 | - | -
rxn05384_c: 3-methylbutanoyl-ACP:malonyl-[acyl-carrier-protein] C-acyltransferase (decarboxylating) | Malonyl-acyl-carrierprotein- + isovaleryl-ACP -> CO2 + ACP + 5-methyl-3-oxo-hexanoyl-ACP | cytosol | 2.3.1.0 | - | -
rxn10954_c: Fatty acid biosynthesis (n-C18:0) | 8 H2O + 16 NADP + 7 CO2 + 7 ACP + Octadecanoyl-ACP -> 16 NADPH + 15 H+ + Acetoacetyl-ACP + 7 Malonyl-acyl-carrierprotein- | cytosol | - | - | -
rxn05379_c: 12-methyl-tetra-decanoyl-ACP:malonyl-[acyl-carrier-protein] C-acyltransferase (decarboxylating) | Malonyl-acyl-carrierprotein- + 12-methyl-tetra-decanoyl-ACP -> CO2 + ACP + 14-methyl-3-oxo-hexa-decanoyl-ACP | cytosol | 2.3.1.0 | - | -
rxn05358_c: 2-methylbutanoyl-CoA:[acyl-carrier-protein] transferase | 2-Methylbutyryl-CoA + ACP -> CoA + H+ + 2-methylbutyryl-ACP | cytosol | 2.3.1.0 | - | -
rxn05359_c: 4-methyl-3-oxo-hexanoyl-ACP:malonyl-[acyl-carrier-protein] C-acyltransferase (decarboxylating) | Malonyl-acyl-carrierprotein- + 2-methylbutyryl-ACP -> CO2 + ACP + 4-methyl-3-oxo-hexanoyl-ACP | cytosol | 2.3.1.0 | - | -
rxn05360_c: 4-methyl-3-oxo-hexanoyl-ACP:NADP+ oxidoreductase | NADPH + H+ + 4-methyl-3-oxo-hexanoyl-ACP -> NADP + 4-methyl-3-hydroxy-hexanoyl-ACP | cytosol | 1.1.1.0 | - | -
rxn05361_c: 4-methyl-3-hydroxy-hexanoyl-ACP hydro-lyase | 4-methyl-3-hydroxy-hexanoyl-ACP -> H2O + 4-methyl-trans-hex-2-enoyl-ACP | cytosol | 4.2.1.0 | - | -
rxn05362_c: 4-methyl-trans-hex-2-enoyl-ACP:NADP+ oxidoreductase (A-specific) | NADPH + H+ + 4-methyl-trans-hex-2-enoyl-ACP -> NADP + 4-methyl-hexanoyl-ACP | cytosol | 1.3.1.0 | - | -
rxn05363_c: 4-methyl-hexanoyl-ACP:malonyl-[acyl-carrier-protein] C-acyltransferase (decarboxylating) | Malonyl-acyl-carrierprotein- + 4-methyl-hexanoyl-ACP -> CO2 + ACP + 6-methyl-3-oxo-octanoyl-ACP | cytosol | 2.3.1.0 | - | -
rxn05364_c: 6-methyl-3-oxo-octanoyl-ACP:NADP+ oxidoreductase | NADPH + H+ + 6-methyl-3-oxo-octanoyl-ACP -> NADP + 6-methyl-3-hydroxy-octanoyl-ACP | cytosol | 1.1.1.0 | - | -
rxn05365_c: 6-methyl-3-hydroxy-octanoyl-ACP hydro-lyase | 6-methyl-3-hydroxy-octanoyl-ACP -> H2O + 6-methyl-trans-oct-2-enoyl-ACP | cytosol | 4.2.1.0 | - | -
rxn05366_c: 6-methyl-trans-oct-2-enoyl-ACP:NADP+ oxidoreductase (A-specific) | NADPH + H+ + 6-methyl-trans-oct-2-enoyl-ACP -> NADP + 6-methyl-octanoyl-ACP | cytosol | 1.3.1.0 | - | -
rxn05367_c: 6-methyl-octanoyl-ACP:malonyl-[acyl-carrier-protein] C-acyltransferase (decarboxylating) | Malonyl-acyl-carrierprotein- + 6-methyl-octanoyl-ACP -> CO2 + ACP + 8-methyl-3-oxo-decanoyl-ACP | cytosol | 2.3.1.0 | - | -
rxn05368_c: 8-methyl-3-oxo-decanoyl-ACP:NADP+ oxidoreductase | NADPH + H+ + 8-methyl-3-oxo-decanoyl-ACP -> NADP + 8-methyl-3-hydroxy-decanoyl-ACP | cytosol | 1.1.1.0 | - | -
rxn05369_c: 8-methyl-3-hydroxy-decanoyl-ACP hydro-lyase | 8-methyl-3-hydroxy-decanoyl-ACP -> H2O + 8-methyl-trans-dec-2-enoyl-ACP | cytosol | 4.2.1.0 | - | -
rxn05370_c: 8-methyl-trans-dec-2-enoyl-ACP:NADP+ oxidoreductase (A-specific) | NADPH + H+ + 8-methyl-trans-dec-2-enoyl-ACP -> NADP + 8-methyl-decanoyl-ACP | cytosol | 1.3.1.0 | - | -
rxn05371_c: 8-methyl-decanoyl-ACP:malonyl-[acyl-carrier-protein] C-acyltransferase (decarboxylating) | Malonyl-acyl-carrierprotein- + 8-methyl-decanoyl-ACP -> CO2 + ACP + 10-methyl-3-oxo-dodecanoyl-ACP | cytosol | 2.3.1.0 | - | -
rxn05372_c: 10-methyl-3-oxo-dodecanoyl-ACP:NADP+ oxidoreductase | NADPH + H+ + 10-methyl-3-oxo-dodecanoyl-ACP -> NADP + 10-methyl-3-hydroxy-dodecanoyl-ACP | cytosol | 1.1.1.0 | - | -
rxn05373_c: 10-methyl-3-hydroxy-dodecanoyl-ACP hydro-lyase | 10-methyl-3-hydroxy-dodecanoyl-ACP -> H2O + 10-methyl-trans-dodec-2-enoyl-ACP | cytosol | 4.2.1.0 | - | -
rxn05374_c: 10-methyl-trans-dodec-2-enoyl-ACP:NADP+ oxidoreductase (A-specific) | NADPH + H+ + 10-methyl-trans-dodec-2-enoyl-ACP -> NADP + 10-methyl-dodecanoyl-ACP | cytosol | 1.3.1.0 | - | -
rxn05375_c: 10-methyl-dodecanoyl-ACP:malonyl-[acyl-carrier-protein] C-acyltransferase (decarboxylating) | Malonyl-acyl-carrierprotein- + 10-methyl-dodecanoyl-ACP -> CO2 + ACP + 12-methyl-3-oxo-tetra-decanoyl-ACP | cytosol | 2.3.1.0 | - | -
rxn05376_c: 12-methyl-3-oxo-tetra-decanoyl-ACP:NADP+ oxidoreductase | NADPH + H+ + 12-methyl-3-oxo-tetra-decanoyl-ACP -> NADP + 12-methyl-3-hydroxy-tetra-decanoyl-ACP | cytosol | 1.1.1.0 | - | -
rxn05377_c: 12-methyl-3-hydroxy-tetra-decanoyl-ACP hydro-lyase | 12-methyl-3-hydroxy-tetra-decanoyl-ACP -> H2O + 12-methyl-trans-tetra-dec-2-enoyl-ACP | cytosol | 4.2.1.0 | - | -
rxn05378_c: 12-methyl-trans-tetra-dec-2-enoyl-ACP:NADP+ oxidoreductase (A-specific) | NADPH + H+ + 12-methyl-trans-tetra-dec-2-enoyl-ACP -> NADP + 12-methyl-tetra-decanoyl-ACP | cytosol | 1.3.1.0 | - | -
rxn05380_c: 14-methyl-3-oxo-hexa-decanoyl-ACP:NADP+ oxidoreductase | NADPH + H+ + 14-methyl-3-oxo-hexa-decanoyl-ACP -> NADP + 14-methyl-3-hydroxy-hexa-decanoyl-ACP | cytosol | 1.1.1.0 | - | -
rxn05381_c: 14-methyl-3-hydroxy-hexa-decanoyl-ACP hydro-lyase | 14-methyl-3-hydroxy-hexa-decanoyl-ACP -> H2O + 14-methyl-trans-hexa-dec-2-enoyl-ACP | cytosol | 4.2.1.0 | - | -
rxn05382_c: 14-methyl-trans-hexa-dec-2-enoyl-ACP:NADP+ oxidoreductase (A-specific) | NADPH + H+ + 14-methyl-trans-hexa-dec-2-enoyl-ACP -> NADP + 14-methyl-hexa-decanoyl-ACP | cytosol | 1.3.1.0 | - | -
rxn05452_c: 14-methyl-hexa-decanoyl-ACP:[acyl-carrier-protein] transferase | CoA + 2 H+ + 14-methyl-hexa-decanoyl-ACP -> fa12coa + ACP | cytosol | 2.3.1.0 | - | -
rxn05396_c: 9-methyl-decanoyl-ACP:malonyl-[acyl-carrier-protein] C-acyltransferase (decarboxylating) | Malonyl-acyl-carrierprotein- + 9-methyl-decanoyl-ACP -> CO2 + ACP + 11-methyl-3-oxo-dodecanoyl-ACP | cytosol | 2.3.1.0 | - | -
rxn05397_c: 11-methyl-3-oxo-dodecanoyl-ACP:NADP+ oxidoreductase | NADPH + H+ + 11-methyl-3-oxo-dodecanoyl-ACP -> NADP + 11-methyl-3-hydroxy-dodecanoyl-ACP | cytosol | 1.1.1.0 | - | -
rxn05398_c: 11-methyl-3-hydroxy-dodecanoyl-ACP hydro-lyase | 11-methyl-3-hydroxy-dodecanoyl-ACP -> H2O + 11-methyl-trans-dodec-2-enoyl-ACP | cytosol | 4.2.1.0 | - | -
rxn05399_c: 11-methyl-trans-dodec-2-enoyl-ACP:NADP+ oxidoreductase (A-specific) | NADPH + H+ + 11-methyl-trans-dodec-2-enoyl-ACP -> NADP + 11-methyl-dodecanoyl-ACP | cytosol | 1.3.1.0 | - | -
rxn05400_c: 11-methyl-dodecanoyl-ACP:malonyl-[acyl-carrier-protein] C-acyltransferase (decarboxylating) | Malonyl-acyl-carrierprotein- + 11-methyl-dodecanoyl-ACP -> CO2 + ACP + 13-methyl-3-oxo-tetra-decanoyl-ACP | cytosol | 2.3.1.0 | - | -
rxn05401_c: 13-methyl-3-oxo-tetra-decanoyl-ACP:NADP+ oxidoreductase | NADPH + H+ + 13-methyl-3-oxo-tetra-decanoyl-ACP -> NADP + 13-methyl-3-hydroxy-tetra-decanoyl-ACP | cytosol | 1.1.1.0 | - | -
rxn05402_c: 13-methyl-3-hydroxy-tetra-decanoyl-ACP hydro-lyase | 13-methyl-3-hydroxy-tetra-decanoyl-ACP -> H2O + 13-methyl-trans-tetra-dec-2-enoyl-ACP | cytosol | 4.2.1.0 | - | -
rxn05403_c: 13-methyl-trans-tetra-dec-2-enoyl-ACP:NADP+ oxidoreductase (A-specific) | NADPH + H+ + 13-methyl-trans-tetra-dec-2-enoyl-ACP -> NADP + 13-methyl-tetra-decanoyl-ACP | cytosol | 1.3.1.0 | - | -
rxn05404_c: 13-methyl-tetra-decanoyl-ACP:malonyl-[acyl-carrier-protein] C-acyltransferase (decarboxylating) | Malonyl-acyl-carrierprotein- + 13-methyl-tetra-decanoyl-ACP -> CO2 + ACP + 15-methyl-3-oxo-hexa-decanoyl-ACP | cytosol | 2.3.1.0 | - | -
rxn05405_c: 15-methyl-3-oxo-hexa-decanoyl-ACP:NADP+ oxidoreductase | NADPH + H+ + 15-methyl-3-oxo-hexa-decanoyl-ACP -> NADP + 15-methyl-3-hydroxy-hexa-decanoyl-ACP | cytosol | 1.1.1.0 | - | -
rxn05406_c: 15-methyl-3-hydroxy-hexa-decanoyl-ACP hydro-lyase | 15-methyl-3-hydroxy-hexa-decanoyl-ACP -> H2O + 15-methyl-trans-hexa-dec-2-enoyl-ACP | cytosol | 4.2.1.0 | - | -
rxn05407_c: 15-methyl-trans-hexa-dec-2-enoyl-ACP:NADP+ oxidoreductase (A-specific) | NADPH + H+ + 15-methyl-trans-hexa-dec-2-enoyl-ACP -> NADP + 15-methyl-hexa-decanoyl-ACP | cytosol | 1.3.1.0 | - | -
rxn05454_c: 15-methyl-hexa-decanoyl-ACP:[acyl-carrier-protein] transferase | CoA + 2 H+ + 15-methyl-hexa-decanoyl-ACP -> fa11coa + ACP | cytosol | 2.3.1.0 | - | -
rxn05392_c: 7-methyl-octanoyl-ACP:malonyl-[acyl-carrier-protein] C-acyltransferase (decarboxylating) | Malonyl-acyl-carrierprotein- + 7-methyl-octanoyl-ACP -> CO2 + ACP + 9-methyl-3-oxo-decanoyl-ACP | cytosol | 2.3.1.0 | - | -
rxn05393_c: 9-methyl-3-oxo-decanoyl-ACP:NADP+ oxidoreductase | NADPH + H+ + 9-methyl-3-oxo-decanoyl-ACP -> NADP + 9-methyl-3-hydroxy-decanoyl-ACP | cytosol | 1.1.1.0 | - | -
rxn05394_c: 9-methyl-3-hydroxy-decanoyl-ACP hydro-lyase | 9-methyl-3-hydroxy-decanoyl-ACP -> H2O + 9-methyl-trans-dec-2-enoyl-ACP | cytosol | 4.2.1.0 | - | -
rxn05395_c: 9-methyl-trans-dec-2-enoyl-ACP:NADP+ oxidoreductase (A-specific) | NADPH + H+ + 9-methyl-trans-dec-2-enoyl-ACP -> NADP + 9-methyl-decanoyl-ACP | cytosol | 1.3.1.0 | - | -
rxn05385_c: 5-methyl-3-oxo-hexanoyl-ACP:NADP+ oxidoreductase | NADPH + H+ + 5-methyl-3-oxo-hexanoyl-ACP -> NADP + 5-methyl-3-hydroxy-hexanoyl-ACP | cytosol | 1.1.1.0 | - | -
rxn05386_c: 5-methyl-3-hydroxy-hexanoyl-ACP hydro-lyase | 5-methyl-3-hydroxy-hexanoyl-ACP -> H2O + 5-methyl-trans-hex-2-enoyl-ACP | cytosol | 4.2.1.0 | - | -
rxn05387_c: 5-methyl-trans-hex-2-enoyl-ACP:NADP+ oxidoreductase (A-specific) | NADPH + H+ + 5-methyl-trans-hex-2-enoyl-ACP -> NADP + 5-methyl-hexanoyl-ACP | cytosol | 1.3.1.0 | - | -
rxn05389_c: 7-methyl-3-oxo-octanoyl-ACP:NADP+ oxidoreductase | NADPH + H+ + 7-methyl-3-oxo-octanoyl-ACP -> NADP + 7-methyl-3-hydroxy-octanoyl-ACP | cytosol | 1.1.1.0 | - | -
rxn05390_c: 7-methyl-3-hydroxy-octanoyl-ACP hydro-lyase | 7-methyl-3-hydroxy-octanoyl-ACP -> H2O + 7-methyl-trans-oct-2-enoyl-ACP | cytosol | 4.2.1.0 | - | -
rxn05391_c: 7-methyl-trans-oct-2-enoyl-ACP:NADP+ oxidoreductase (A-specific) | NADPH + H+ + 7-methyl-trans-oct-2-enoyl-ACP -> NADP + 7-methyl-octanoyl-ACP | cytosol | 1.3.1.0 | - | -